One subsystem of SRR9275259.asm1 (Gibbons-Lab/2021_microbiome_course_data), a genome-scale metabolic model of an organism or community that the file does not name: 12 reactions and 16 genes.
The model file names no subsystems; reactions are grouped by the subsystem or pathway that their identifiers have in BiGG, VMH, KEGG or MetaCyc, so a group may be only a fragment of its pathway.

1. Acetate kinase, EC 2.7.2.1, 2.7.2.15
   Acetate + ATP <-> Acetyl phosphate + ADP  (cytosol)
   Genes: k141_1464_378 or k141_97_56

2. Phosphotransacetylase, EC 2.3.1.8
   Acetyl-CoA + Phosphate <-> Acetyl phosphate + CoA  (cytosol)
   Genes: k141_1464_379

3. 2-alpha-Hydroxyethylthiamine diphosphate lipoamide
   Hydroxy ethyl Thiamin diphosphate + Lipoamide <-> S-Acetyldihydrolipoamide + Thiamine diphosphate  (cytosol)
   Genes: k141_947_16 or k141_947_17

4. Aldose reductase (acetol)
   Acetol cytosol + H+ + NADPH -> (S)-Propane-1,2-diol + NADP+  (cytosol)
   Genes: k141_1464_135 or k141_183_76

5. Lactate racemase, EC 5.1.2.1
   L-Lactate <-> D-Lactate  (cytosol)
   Genes: k141_1464_155

6. D-lactate dehydrogenase, EC 1.1.1.28
   D-Lactate + NAD+ <-> H+ + NADH + Pyruvate  (cytosol)
   Genes: k141_1527_1

7. Pyruvate formate lyase, EC 2.3.1.54
   CoA + Pyruvate -> Acetyl-CoA + Formate  (cytosol)
   Genes: k141_947_46 or k141_947_47 or (k141_1464_71 and k141_947_47) or (k141_947_46 and k141_947_47)

8. Acetaldehyde dehydrogenase (acetylating), EC 1.2.1.10
   Acetaldehyde + CoA + NAD+ <-> Acetyl-CoA + H+ + NADH  (cytosol)
   Genes: k141_183_76

9. Sodium transport out via ABC system, EC 3.6.3.15, 3.6.3.7
   ATP [cytosol] + H2O [cytosol] + Sodium [cytosol] -> ADP [cytosol] + H+ [cytosol] + Sodium [extracellular space] + Phosphate [cytosol]
   Genes: k141_946_2

10. PANO
   H2O + Methylglyoxal + NAD+ -> 2 H+ + NADH + Pyruvate  (cytosol)
   Genes: k141_1527_18

11. Alcohol dehydrogenase  reverse rxn  acetaldehyde   ethanol, EC 1.1.1.1, 1.1.1.71
   Acetaldehyde + H+ + NADH <-> Ethanol + NAD+  (cytosol)
   Genes: k141_1527_97 or k141_864_16

12. Alcohol dehydrogenase (ethanol), EC 1.1.1.1, 1.1.1.71
   Ethanol + NAD+ <-> Acetaldehyde + H+ + NADH  (cytosol)
   Genes: k141_1527_97 or k141_183_76 or k141_864_16

Genes: k141_183_76, k141_1464_378, k141_97_56, k141_947_16, k141_947_17, k141_1527_97, k141_864_16, k141_1464_135, k141_1527_1, k141_1464_155, k141_946_2, k141_1527_18, k141_947_46, k141_947_47, k141_1464_71, k141_1464_379

Subsystem: Pyruvate metabolism